Eubacterium_rectale_M104_1_fna_assembly_RAST_fbamodel_SEED_model (hzauzqy/Exogenous-Nutrients): Reactions with no subsystem (part 1 of 3)
Organism: an organism or community that the file does not name
268 reactions and 200 genes.

- H+ + NADH + 2-Demethylmenaquinone 8 => NAD + 2-Demethylmenaquinol 8 in the cytosol_0. quinone reductase (EC 1.6.5.2, 1.6.5.3), encoded by COBRAProtein9 [Eubacterium_rectale_M104_1.fna_assembly.RAST.CDS.1929].
- L-Lactate + Ubiquinone-8 => Pyruvate + Ubiquinol-8 in the cytosol_0. lactate oxidation (EC 1.1.2.3), encoded by COBRAProtein24 [Eubacterium_rectale_M104_1.fna_assembly.RAST.CDS.620] or COBRAProtein23 [Eubacterium_rectale_M104_1.fna_assembly.RAST.CDS.2681].
- Pyruvate + UTP => H+ + UDP + Phosphoenolpyruvate in the cytosol_0. UTP pyruvate 2 O phosphotransferase (EC 2.7.1.40), encoded by COBRAProtein11 [Eubacterium_rectale_M104_1.fna_assembly.RAST.CDS.1401].
- Pyruvate + CTP => H+ + CDP + Phosphoenolpyruvate in the cytosol_0. CTP pyruvate 2 O phosphotransferase (EC 2.7.1.40), encoded by COBRAProtein11 [Eubacterium_rectale_M104_1.fna_assembly.RAST.CDS.1401].
- H+ + Acetyl-CoA + CO2 + Reducedferredoxin => CoA + Pyruvate + Oxidizedferredoxin in the cytosol_0. pyruvate ferredoxin oxidoreductase (EC 1.2.7.1), encoded by COBRAProtein25 [Eubacterium_rectale_M104_1.fna_assembly.RAST.CDS.1663].
- 2 H+ + 2 Reducedferredoxin <=> 2 Oxidizedferredoxin + H2 in the cytosol_0. hydrogen ferredoxin oxidoreductase (EC 1.12.7.2, 1.12.99.-), encoded by COBRAProtein111 [Eubacterium_rectale_M104_1.fna_assembly.RAST.CDS.3026] or COBRAProtein110 [Eubacterium_rectale_M104_1.fna_assembly.RAST.CDS.3012].
- 24 UDP-glucose + Palmitoyllipoteichoic acid (n=24), linked, unsubstituted <=> 24 UDP + Palmitoyllipoteichoic acid (n=24), linked, glucose substituted in the cytosol_0. palmitoyl-lipoteichoic acid synthesis (n=24), linked, glucose substituted (EC 2.4.1.52), encoded by COBRAProtein123 [Eubacterium_rectale_M104_1.fna_assembly.RAST.CDS.790] or COBRAProtein124 [Eubacterium_rectale_M104_1.fna_assembly.RAST.CDS.801].
- CoA + ATP + fa6 => PPi + AMP + fa6coa in the cytosol_0. FACOAL160(ISO) (EC 6.2.1.3), encoded by COBRAProtein132 [Eubacterium_rectale_M104_1.fna_assembly.RAST.CDS.2150].
- fa6coa + Glycerol-3-phosphate => CoA + 1-isohexadecanoyl-sn-glycerol 3-phosphate in the cytosol_0. isohexadecanoyl-glycerol-3-phosphate O-acyltransferase (EC 2.3.1.15), encoded by COBRAProtein189 [Eubacterium_rectale_M104_1.fna_assembly.RAST.CDS.3284].
- => DNA replication in the cytosol_0. DNA replication, encoded by COBRAProtein161 [Eubacterium_rectale_M104_1.fna_assembly.RAST.CDS.648] or COBRAProtein149 [Eubacterium_rectale_M104_1.fna_assembly.RAST.CDS.2850] or ((COBRAProtein144 [Eubacterium_rectale_M104_1.fna_assembly.RAST.CDS.2501] or COBRAProtein158 [Eubacterium_rectale_M104_1.fna_assembly.RAST.CDS.3645]) and COBRAProtein146 [Eubacterium_rectale_M104_1.fna_assembly.RAST.CDS.2782] and COBRAProtein160 [Eubacterium_rectale_M104_1.fna_assembly.RAST.CDS.636] and (COBRAProtein150 [Eubacterium_rectale_M104_1.fna_assembly.RAST.CDS.2900] or COBRAProtein141 [Eubacterium_rectale_M104_1.fna_assembly.RAST.CDS.1581]) and (COBRAProtein142 [Eubacterium_rectale_M104_1.fna_assembly.RAST.CDS.1634] or COBRAProtein148 [Eubacterium_rectale_M104_1.fna_assembly.RAST.CDS.2822]) and COBRAProtein152 [Eubacterium_rectale_M104_1.fna_assembly.RAST.CDS.3059] and (COBRAProtein138 [Eubacterium_rectale_M104_1.fna_assembly.RAST.CDS.1232] or COBRAProtein156 [Eubacterium_rectale_M104_1.fna_assembly.RAST.CDS.3635] or COBRAProtein143 [Eubacterium_rectale_M104_1.fna_assembly.RAST.CDS.2122] or COBRAProtein157 [Eubacterium_rectale_M104_1.fna_assembly.RAST.CDS.3636] or COBRAProtein155 [Eubacterium_rectale_M104_1.fna_assembly.RAST.CDS.3512]) and COBRAProtein139 [Eubacterium_rectale_M104_1.fna_assembly.RAST.CDS.1440] and COBRAProtein140 [Eubacterium_rectale_M104_1.fna_assembly.RAST.CDS.1449] and COBRAProtein151 [Eubacterium_rectale_M104_1.fna_assembly.RAST.CDS.3058] and COBRAProtein154 [Eubacterium_rectale_M104_1.fna_assembly.RAST.CDS.3063] and COBRAProtein153 [Eubacterium_rectale_M104_1.fna_assembly.RAST.CDS.3062] and COBRAProtein147 [Eubacterium_rectale_M104_1.fna_assembly.RAST.CDS.2788] and COBRAProtein145 [Eubacterium_rectale_M104_1.fna_assembly.RAST.CDS.2781] and COBRAProtein159 [Eubacterium_rectale_M104_1.fna_assembly.RAST.CDS.515]).
- 41.257 H+ + 0.216753 L-Serine + 0.00719528 CoA + 41.2914 ATP + 0.00719528 UDP-N-acetylglucosamine + 0.00719528 NADP + 0.323695 L-Lysine + DNA replication + 0.409331 Glycine + 0.148326 L-Aspartate + 0.0424026 GTP + 0.00719528 Sulfate + 0.0114758 dCTP + 0.0261242 CTP + 0.056954 L-Cysteine + 0.261005 L-Glutamate + 0.00719528 10-Formyltetrahydrofolate + 0.00719528 S-Adenosyl-L-methionine + 0.00719528 ACP + 0.00719528 Putrescine + 0.00719528 5-Methyltetrahydrofolate + 0.0153996 dATP + 0.00719528 NAD + 0.176189 L-Phenylalanine + 0.161028 L-Proline + 0.261005 L-Glutamine + 0.148326 L-Asparagine + 0.267561 L-Alanine + 0.00719528 Menaquinone 8 + 0.00719528 2-Demethylmenaquinone 8 + 0.0251172 phosphatidylethanolamine dioctadecanoyl + 0.00719528 Ca2+ + 0.00719528 Cu2+ + 0.00719528 Tetrahydrofolate + 0.193398 L-Arginine + 0.0282247 UTP + 0.0153996 TTP + 0.0114758 dGTP + 0.00719528 Ubiquinone-8 + 0.00719528 K+ + 0.00719528 FAD + 0.11104 L-Tyrosine + 0.00719528 Riboflavin + 0.00719528 FMN + 0.113498 L-Methionine + 0.270429 L-Isoleucine + 0.00719528 Zn2+ + 0.186842 L-Threonine + RNA transcription + 0.00719528 Spermidine + 0.34746 L-Leucine + 0.00309563 glycerol teichoic acid (n=45), linked, glucose substituted + 0.00719528 BIOT + Protein biosynthesis + 0.0544956 L-Tryptophan + 0.0819482 L-Histidine + 0.00719528 Mg + 0.00719528 Co2+ + 0.00719528 Fe2+ + 0.00719528 Pyridoxal phosphate + 0.00719528 TPP + 0.00309563 glycerol teichoic acid (n=45), linked, unsubstituted + 0.00719528 Calomide + 0.00719528 fe3 + 0.00719528 GSH + 0.307716 L-Valine + 0.00719528 Siroheme + 0.00309563 Bactoprenyl diphosphate + 0.00309563 Peptidoglycan polymer (n subunits) + 0.00309563 Stearoyllipoteichoic acid (n=24), linked, unsubstituted + 0.00309563 Stearoyllipoteichoic acid (n=24), linked, glucose substituted + 0.00309563 glycerol teichoic acid (n=45), linked, D-ala substituted + 0.00719528 Cl- + 0.00309563 Stearoyllipoteichoic acid (n=24), linked, D-alanine substituted + 0.0251172 Phosphatidylglycerol dioctadecanoyl + 0.0251172 Stearoylcardiolipin (B. subtilis) + 0.00309563 tcam + 0.00719528 Mn2+ + 0.00309563 Stearoyllipoteichoic acid (n=24), linked, N-acetyl-D-glucosamine + 0.00719528 Heme => 0.184897 PPi + 41.257 ADP + 45.354 H2O + 41.2498 Phosphate + 0.0123825 Peptidoglycan polymer (n-1 subunits) + 0.00719528 Cobinamide + 0.00719528 Dimethylbenzimidazole + 0.00719528 apo-ACP + Biomass in the cytosol_0. GramPositiveBiomass auto biomass, no gene assigned.
- Prenol-45n teichoic acid-glucose substituted + Peptidoglycan polymer (n-1 subunits) <=> H+ + Undecaprenylphosphate + glycerol teichoic acid (n=45), linked, glucose substituted in the cytosol_0. Teichoic acid (glucose substituted) export (EC 3.6.3.40), encoded by COBRAProtein363 [Eubacterium_rectale_M104_1.fna_assembly.RAST.CDS.904] or COBRAProtein362 [Eubacterium_rectale_M104_1.fna_assembly.RAST.CDS.2453].
- Peptidoglycan polymer (n-1 subunits) + Prenol-45n teichoic acid <=> H+ + Undecaprenylphosphate + glycerol teichoic acid (n=45), linked, unsubstituted in the cytosol_0. Teichoic acid (unsubstituted) export (EC 3.6.3.40), encoded by COBRAProtein362 [Eubacterium_rectale_M104_1.fna_assembly.RAST.CDS.2453] or COBRAProtein363 [Eubacterium_rectale_M104_1.fna_assembly.RAST.CDS.904].
- Peptidoglycan polymer (n-1 subunits) + Prenol-45n teichoic acid-alanine substituted <=> H+ + Undecaprenylphosphate + glycerol teichoic acid (n=45), linked, D-ala substituted in the cytosol_0. Teichoic acid (D-alanine substituted) export (EC 3.6.3.40), encoded by COBRAProtein363 [Eubacterium_rectale_M104_1.fna_assembly.RAST.CDS.904] or COBRAProtein362 [Eubacterium_rectale_M104_1.fna_assembly.RAST.CDS.2453].
- Undecaprenyl-diphospho-N-acetylmuramoyl--N-acetylglucosamine-L-ala-D-glu-meso-2-6-diaminopimeloyl-D-ala-D-ala + Peptidoglycan polymer (n-1 subunits) <=> Bactoprenyl diphosphate + Peptidoglycan polymer (n subunits) in the cytosol_0. Peptidoglycan subunit synthesis, encoded by COBRAProtein616 [Eubacterium_rectale_M104_1.fna_assembly.RAST.CDS.1378] or COBRAProtein617 [Eubacterium_rectale_M104_1.fna_assembly.RAST.CDS.2357].
- H2O + gly-asp-L <=> Glycine + L-Aspartate in the cytosol_0. aminopeptidase (EC 3.4.13.18), encoded by COBRAProtein164 [Eubacterium_rectale_M104_1.fna_assembly.RAST.CDS.2479] or COBRAProtein165 [Eubacterium_rectale_M104_1.fna_assembly.RAST.CDS.2594].
- H2O + Gly-Phe <=> Glycine + L-Phenylalanine in the cytosol_0. Gly-Phe aminopeptidase (EC 3.4.11.2), encoded by COBRAProtein165 [Eubacterium_rectale_M104_1.fna_assembly.RAST.CDS.2594] or COBRAProtein164 [Eubacterium_rectale_M104_1.fna_assembly.RAST.CDS.2479].
- H2O + L-alanylglycine <=> Glycine + L-Alanine in the cytosol_0. aminopeptidase (EC 3.4.13.18), encoded by COBRAProtein164 [Eubacterium_rectale_M104_1.fna_assembly.RAST.CDS.2479] or COBRAProtein165 [Eubacterium_rectale_M104_1.fna_assembly.RAST.CDS.2594].
- H2O + Gly-Tyr <=> Glycine + L-Tyrosine in the cytosol_0. Gly-Try aminopeptidase (EC 3.4.11.2), encoded by COBRAProtein165 [Eubacterium_rectale_M104_1.fna_assembly.RAST.CDS.2594] or COBRAProtein164 [Eubacterium_rectale_M104_1.fna_assembly.RAST.CDS.2479].
- H2O + Gly-Gln <=> Glycine + L-Glutamine in the cytosol_0. aminopeptidase (EC 3.4.13.18), encoded by COBRAProtein164 [Eubacterium_rectale_M104_1.fna_assembly.RAST.CDS.2479] or COBRAProtein165 [Eubacterium_rectale_M104_1.fna_assembly.RAST.CDS.2594].
- H2O + Gly-Cys <=> Glycine + L-Cysteine in the cytosol_0. Gly-Cys aminopeptidase (EC 3.4.11.2), encoded by COBRAProtein164 [Eubacterium_rectale_M104_1.fna_assembly.RAST.CDS.2479] or COBRAProtein165 [Eubacterium_rectale_M104_1.fna_assembly.RAST.CDS.2594].
- H2O + gly-glu-L <=> Glycine + L-Glutamate in the cytosol_0. methionyl aminopeptidase, encoded by COBRAProtein165 [Eubacterium_rectale_M104_1.fna_assembly.RAST.CDS.2594] or COBRAProtein164 [Eubacterium_rectale_M104_1.fna_assembly.RAST.CDS.2479].
- ATP + L-Glutamate + 10-Formyltetrahydrofolate => H+ + ADP + Phosphate + 10-Formyl-THF-L-glutamate in the cytosol_0. 10-Formyltetrahydrofolate:L-glutamate ligase (ADP-forming) (EC 6.3.2.12, 6.3.2.17), encoded by COBRAProtein170 [Eubacterium_rectale_M104_1.fna_assembly.RAST.CDS.668] and COBRAProtein170 [Eubacterium_rectale_M104_1.fna_assembly.RAST.CDS.668].
- H2O + ala-L-glu-L <=> L-Glutamate + L-Alanine in the cytosol_0. methionyl aminopeptidase, encoded by COBRAProtein165 [Eubacterium_rectale_M104_1.fna_assembly.RAST.CDS.2594] or COBRAProtein164 [Eubacterium_rectale_M104_1.fna_assembly.RAST.CDS.2479].
- H2O + ala-L-Thr-L <=> L-Alanine + L-Threonine in the cytosol_0. methionyl aminopeptidase, encoded by COBRAProtein164 [Eubacterium_rectale_M104_1.fna_assembly.RAST.CDS.2479] or COBRAProtein165 [Eubacterium_rectale_M104_1.fna_assembly.RAST.CDS.2594].
- H2O + Ala-Gln <=> L-Glutamine + L-Alanine in the cytosol_0. aminopeptidase (EC 3.4.13.18), encoded by COBRAProtein164 [Eubacterium_rectale_M104_1.fna_assembly.RAST.CDS.2479] or COBRAProtein165 [Eubacterium_rectale_M104_1.fna_assembly.RAST.CDS.2594].
- H2O + ala-L-asp-L <=> L-Aspartate + L-Alanine in the cytosol_0. aminopeptidase (EC 3.4.13.18), encoded by COBRAProtein165 [Eubacterium_rectale_M104_1.fna_assembly.RAST.CDS.2594] or COBRAProtein164 [Eubacterium_rectale_M104_1.fna_assembly.RAST.CDS.2479].
- H2O + Ala-His <=> L-Alanine + L-Histidine in the cytosol_0. aminopeptidase (EC 3.4.13.18), encoded by COBRAProtein165 [Eubacterium_rectale_M104_1.fna_assembly.RAST.CDS.2594] or COBRAProtein164 [Eubacterium_rectale_M104_1.fna_assembly.RAST.CDS.2479].
- H+ + H2O + met-L-ala-L <=> L-Alanine + L-Methionine in the cytosol_0. methionyl aminopeptidase, encoded by COBRAProtein165 [Eubacterium_rectale_M104_1.fna_assembly.RAST.CDS.2594] or COBRAProtein164 [Eubacterium_rectale_M104_1.fna_assembly.RAST.CDS.2479].
- H2O + Gly-Met <=> Glycine + L-Methionine in the cytosol_0. aminopeptidase (EC 3.4.13.18), encoded by COBRAProtein164 [Eubacterium_rectale_M104_1.fna_assembly.RAST.CDS.2479] or COBRAProtein165 [Eubacterium_rectale_M104_1.fna_assembly.RAST.CDS.2594].
- H2O + Gly-Leu <=> Glycine + L-Leucine in the cytosol_0. Gly-Leu aminopeptidase (EC 3.4.11.2), encoded by COBRAProtein165 [Eubacterium_rectale_M104_1.fna_assembly.RAST.CDS.2594] or COBRAProtein164 [Eubacterium_rectale_M104_1.fna_assembly.RAST.CDS.2479].
- H2O + gly-asn-L <=> Glycine + L-Asparagine in the cytosol_0. methionyl aminopeptidase, encoded by COBRAProtein165 [Eubacterium_rectale_M104_1.fna_assembly.RAST.CDS.2594] or COBRAProtein164 [Eubacterium_rectale_M104_1.fna_assembly.RAST.CDS.2479].
- ATP + H2O + GTP + Sulfate => PPi + H+ + Phosphate + GDP + APS in the cytosol_0. Sulfate adenyltransferase, encoded by COBRAProtein74 [Eubacterium_rectale_M104_1.fna_assembly.RAST.CDS.756] and COBRAProtein73 [Eubacterium_rectale_M104_1.fna_assembly.RAST.CDS.755].
- H2O + 1-Acyl-sn-glycero-3-phosphoethanolamine hexadec-9-enoyl <=> H+ + Glycerophosphoethanolamine + hexadecenoate in the cytosol_0. Lysophospholipase L1 (2-acylglycerophosphoethanolamine, n-C16:1) (periplasm) (EC 3.1.1.5), encoded by COBRAProtein181 [Eubacterium_rectale_M104_1.fna_assembly.RAST.CDS.952].
- H2O + 2-Acyl-sn-glycero-3-phosphoethanolamine dodecanoyl <=> H+ + Glycerophosphoethanolamine + ddca in the cytosol_0. Lysophospholipase L2 (2-acylglycerophosphoethanolamine, n-C12:0) (EC 3.1.1.5), encoded by COBRAProtein181 [Eubacterium_rectale_M104_1.fna_assembly.RAST.CDS.952].
- H2O + 2-Acyl-sn-glycero-3-phosphoethanolamine (n-C16:0) <=> H+ + Glycerophosphoethanolamine + Palmitate in the cytosol_0. Lysophospholipase L2 (2-acylglycerophosphoethanolamine, n-C16:0) (EC 3.1.1.5), encoded by COBRAProtein181 [Eubacterium_rectale_M104_1.fna_assembly.RAST.CDS.952].
- H2O + 1-hexadecanoyl-sn-glycerol 3-phosphate <=> 2 H+ + Glycerol-3-phosphate + Palmitate in the cytosol_0. Lysophospholipase L1 (2-acylglycerophosphotidate, n-C16:0) (periplasm) (EC 3.1.1.5), encoded by COBRAProtein181 [Eubacterium_rectale_M104_1.fna_assembly.RAST.CDS.952].
- Glycerol-3-phosphate + CDP-1,2-diisopentadecanoylglycerol <=> CMP + Diisopentadecanoylphosphatidylglycerophosphate in the cytosol_0. isopentadecanoyl-CDPdiacylglycerol:sn-glycerol-3-phosphate 3-phosphatidyltransferase (EC 2.7.8.5), encoded by COBRAProtein188 [Eubacterium_rectale_M104_1.fna_assembly.RAST.CDS.798] or COBRAProtein186 [Eubacterium_rectale_M104_1.fna_assembly.RAST.CDS.2734] or COBRAProtein187 [Eubacterium_rectale_M104_1.fna_assembly.RAST.CDS.797].
- Glycerol-3-phosphate + fa4coa => CoA + 1-anteisopentadecanoyl-sn-glycerol 3-phosphate in the cytosol_0. anteisopentadecanoyl-glycerol-3-phosphate O-acyltransferase (EC 2.3.1.15), encoded by COBRAProtein189 [Eubacterium_rectale_M104_1.fna_assembly.RAST.CDS.3284].
- Glycerol-3-phosphate + fa11coa => CoA + 1-isoheptadecanoyl-sn-glycerol 3-phosphate in the cytosol_0. isoheptadecanoyl-glycerol-3-phosphate O-acyltransferase (EC 2.3.1.15), encoded by COBRAProtein189 [Eubacterium_rectale_M104_1.fna_assembly.RAST.CDS.3284].
- H2O + 2-dodecanoyl-sn-glycerol 3-phosphate <=> 2 H+ + Glycerol-3-phosphate + ddca in the cytosol_0. Lysophospholipase L2 (2-acylglycerophosphotidate, n-C12:0) (EC 3.1.1.5), encoded by COBRAProtein181 [Eubacterium_rectale_M104_1.fna_assembly.RAST.CDS.952].
- H2O + 1-dodecanoyl-sn-glycerol 3-phosphate <=> H+ + Glycerol-3-phosphate + ddca in the cytosol_0. Lysophospholipase L1 (2-acylglycerophosphotidate, n-C12:0) (periplasm) (EC 3.1.1.5), encoded by COBRAProtein181 [Eubacterium_rectale_M104_1.fna_assembly.RAST.CDS.952].
- H2O + 2-octadec-11-enoyl-sn-glycerol 3-phosphate <=> 2 H+ + Glycerol-3-phosphate + octadecenoate in the cytosol_0. Lysophospholipase L2 (2-acylglycerophosphotidate, n-C18:1) (EC 3.1.1.5), encoded by COBRAProtein181 [Eubacterium_rectale_M104_1.fna_assembly.RAST.CDS.952].
- H2O + 1-octadec-11-enoyl-sn-glycerol 3-phosphate <=> 2 H+ + Glycerol-3-phosphate + octadecenoate in the cytosol_0. Lysophospholipase L1 (2-acylglycerophosphotidate, n-C18:1) (periplasm) (EC 3.1.1.5), encoded by COBRAProtein181 [Eubacterium_rectale_M104_1.fna_assembly.RAST.CDS.952].
- Glycerol-3-phosphate + CDP-1,2-dianteisopentadecanoylglycerol <=> CMP + Dianteisopentadecanoylphosphatidylglycerophosphate in the cytosol_0. anteisopentadecanoyl-CDPdiacylglycerol:sn-glycerol-3-phosphate 3-phosphatidyltransferase (EC 2.7.8.5), encoded by COBRAProtein187 [Eubacterium_rectale_M104_1.fna_assembly.RAST.CDS.797] or COBRAProtein186 [Eubacterium_rectale_M104_1.fna_assembly.RAST.CDS.2734] or COBRAProtein188 [Eubacterium_rectale_M104_1.fna_assembly.RAST.CDS.798].
- H+ + Glycerol-3-phosphate + Octadecanoyl-ACP => ACP + 1-octadecanoyl-sn-glycerol 3-phosphate in the cytosol_0. glycerol-3-phosphate acyltransferase (C18:0) (EC 2.3.1.15), encoded by COBRAProtein189 [Eubacterium_rectale_M104_1.fna_assembly.RAST.CDS.3284].
- ATP + hexadecenoate + ACP => PPi + 2 H+ + AMP + Hexadecenoyl-ACP in the cytosol_0. acyl-[acyl-carrier-protein] synthetase  (n-C16:1) (EC 6.2.1.20), encoded by COBRAProtein234 [Eubacterium_rectale_M104_1.fna_assembly.RAST.CDS.2151] or COBRAProtein232 [Eubacterium_rectale_M104_1.fna_assembly.RAST.CDS.1374] or COBRAProtein233 [Eubacterium_rectale_M104_1.fna_assembly.RAST.CDS.1636].
- 2 H+ + Glycerol-3-phosphate + Hexadecenoyl-ACP => ACP + 1-hexadec-9-enoyl-sn-glycerol 3-phosphate in the cytosol_0. glycerol-3-phosphate acyltransferase (C16:1) (EC 2.3.1.15), encoded by COBRAProtein189 [Eubacterium_rectale_M104_1.fna_assembly.RAST.CDS.3284].
- ATP + ACP + ddca => PPi + H+ + AMP + Dodecanoyl-ACP in the cytosol_0. laurate acyl carrier protein ligase (EC 6.2.1.20), encoded by COBRAProtein232 [Eubacterium_rectale_M104_1.fna_assembly.RAST.CDS.1374] or COBRAProtein233 [Eubacterium_rectale_M104_1.fna_assembly.RAST.CDS.1636] or COBRAProtein234 [Eubacterium_rectale_M104_1.fna_assembly.RAST.CDS.2151].
- Glycerol-3-phosphate + Dodecanoyl-ACP => ACP + 1-dodecanoyl-sn-glycerol 3-phosphate in the cytosol_0. glycerol-3-phosphate acyltransferase (C12:0) (EC 2.3.1.15), encoded by COBRAProtein232 [Eubacterium_rectale_M104_1.fna_assembly.RAST.CDS.1374] or COBRAProtein233 [Eubacterium_rectale_M104_1.fna_assembly.RAST.CDS.1636] or COBRAProtein234 [Eubacterium_rectale_M104_1.fna_assembly.RAST.CDS.2151] or COBRAProtein189 [Eubacterium_rectale_M104_1.fna_assembly.RAST.CDS.3284].
- ATP + ACP + tetradecenoate => PPi + 2 H+ + AMP + Tetradecenoyl-ACP in the cytosol_0. acyl-[acyl-carrier-protein] synthetase  (n-C14:1) (EC 6.2.1.20), encoded by COBRAProtein232 [Eubacterium_rectale_M104_1.fna_assembly.RAST.CDS.1374] or COBRAProtein233 [Eubacterium_rectale_M104_1.fna_assembly.RAST.CDS.1636] or COBRAProtein234 [Eubacterium_rectale_M104_1.fna_assembly.RAST.CDS.2151].
- 2 H+ + Glycerol-3-phosphate + Tetradecenoyl-ACP => ACP + 1-tetradec-7-enoyl-sn-glycerol 3-phosphate in the cytosol_0. glycerol-3-phosphate acyltransferase (C14:1) (EC 2.3.1.15), encoded by COBRAProtein234 [Eubacterium_rectale_M104_1.fna_assembly.RAST.CDS.2151] or COBRAProtein232 [Eubacterium_rectale_M104_1.fna_assembly.RAST.CDS.1374] or COBRAProtein233 [Eubacterium_rectale_M104_1.fna_assembly.RAST.CDS.1636] or COBRAProtein189 [Eubacterium_rectale_M104_1.fna_assembly.RAST.CDS.3284].
- H2O + 1-tetradec-7-enoyl-sn-glycerol 3-phosphate => 2 H+ + Glycerol-3-phosphate + tetradecenoate in the cytosol_0. Lysophospholipase L1 (2-acylglycerophosphotidate, n-C14:1) (periplasm) (EC 3.1.1.5), encoded by COBRAProtein181 [Eubacterium_rectale_M104_1.fna_assembly.RAST.CDS.952].
- Glycerol-3-phosphate + CDP-1,2-dihexadecanoylglycerol <=> CMP + Phosphatidylglycerophosphate dihexadecanoyl in the cytosol_0. Phosphatidylglycerol synthase (n-C16:0) (EC 2.7.8.5), encoded by COBRAProtein187 [Eubacterium_rectale_M104_1.fna_assembly.RAST.CDS.797] or COBRAProtein186 [Eubacterium_rectale_M104_1.fna_assembly.RAST.CDS.2734] or COBRAProtein188 [Eubacterium_rectale_M104_1.fna_assembly.RAST.CDS.798].
- Glycerol-3-phosphate + CDP-1,2-dioctadec-11-enoylglycerol <=> CMP + Phosphatidylglycerophosphate dioctadec-11-enoyl in the cytosol_0. Phosphatidylglycerol synthase (n-C18:1) (EC 2.7.8.5), encoded by COBRAProtein188 [Eubacterium_rectale_M104_1.fna_assembly.RAST.CDS.798] or COBRAProtein186 [Eubacterium_rectale_M104_1.fna_assembly.RAST.CDS.2734] or COBRAProtein187 [Eubacterium_rectale_M104_1.fna_assembly.RAST.CDS.797].
- H2O + 2-octadecanoyl-sn-glycerol 3-phosphate <=> 2 H+ + Glycerol-3-phosphate + ocdca in the cytosol_0. Lysophospholipase L2 (2-acylglycerophosphotidate, n-C18:0) (EC 3.1.1.5), encoded by COBRAProtein181 [Eubacterium_rectale_M104_1.fna_assembly.RAST.CDS.952].
- Glycerol-3-phosphate + fa3coa => CoA + 1-isopentadecanoyl-sn-glycerol 3-phosphate in the cytosol_0. isopentadecanoyl-glycerol-3-phosphate O-acyltransferase (EC 2.3.1.15), encoded by COBRAProtein189 [Eubacterium_rectale_M104_1.fna_assembly.RAST.CDS.3284].
- H2O + 1-octadecanoyl-sn-glycerol 3-phosphate <=> H+ + Glycerol-3-phosphate + ocdca in the cytosol_0. Lysophospholipase L1 (2-acylglycerophosphotidate, n-C18:0) (periplasm) (EC 3.1.1.5), encoded by COBRAProtein181 [Eubacterium_rectale_M104_1.fna_assembly.RAST.CDS.952].
- CDP-1,2-diisohexadecanoylglycerol + Glycerol-3-phosphate <=> CMP + Diisohexadecanoylphosphatidylglycerophosphate in the cytosol_0. isohexadecanoyl-CDPdiacylglycerol:sn-glycerol-3-phosphate 3-phosphatidyltransferase (EC 2.7.8.5), encoded by COBRAProtein187 [Eubacterium_rectale_M104_1.fna_assembly.RAST.CDS.797] or COBRAProtein186 [Eubacterium_rectale_M104_1.fna_assembly.RAST.CDS.2734] or COBRAProtein188 [Eubacterium_rectale_M104_1.fna_assembly.RAST.CDS.798].
- H2O + 2-hexadec-9-enoyl-sn-glycerol 3-phosphate <=> 2 H+ + hexadecenoate + Glycerol-3-phosphate in the cytosol_0. Lysophospholipase L2 (2-acylglycerophosphotidate, n-C16:1) (EC 3.1.1.5), encoded by COBRAProtein181 [Eubacterium_rectale_M104_1.fna_assembly.RAST.CDS.952].
- Glycerol-3-phosphate + CDP-1,2-dioctadecanoylglycerol <=> CMP + Phosphatidylglycerophosphate dioctadecanoyl in the cytosol_0. Phosphatidylglycerol synthase (n-C18:0) (EC 2.7.8.5), encoded by COBRAProtein188 [Eubacterium_rectale_M104_1.fna_assembly.RAST.CDS.798] or COBRAProtein187 [Eubacterium_rectale_M104_1.fna_assembly.RAST.CDS.797] or COBRAProtein186 [Eubacterium_rectale_M104_1.fna_assembly.RAST.CDS.2734].
- H2O + Phosphatidylglycerophosphate dioctadecanoyl => H+ + Phosphate + Phosphatidylglycerol dioctadecanoyl in the cytosol_0. phosphatidylglycerol phosphate phosphatase (n-C18:0) (EC 3.1.3.27), encoded by unknown gene.
- 2 Phosphatidylglycerol dioctadecanoyl => Glycerol + Stearoylcardiolipin (B. subtilis) in the cytosol_0. stearoyl-cardiolipin synthase, encoded by unknown gene.
- H2O + 2-hexadecanoyl-sn-glycerol 3-phosphate <=> 2 H+ + Glycerol-3-phosphate + Palmitate in the cytosol_0. Lysophospholipase L2 (2-acylglycerophosphotidate, n-C16:0) (EC 3.1.1.5), encoded by COBRAProtein181 [Eubacterium_rectale_M104_1.fna_assembly.RAST.CDS.952].
- Glycerol-3-phosphate + Myristoyl-ACP => 1-tetradecanoyl-sn-glycerol 3-phosphate + ACP in the cytosol_0. glycerol-3-phosphate acyltransferase (C14:0) (EC 2.3.1.15), encoded by COBRAProtein189 [Eubacterium_rectale_M104_1.fna_assembly.RAST.CDS.3284].
- H+ + Myristoyl-ACP + 1-tetradecanoyl-sn-glycerol 3-phosphate => ACP + 1,2-ditetradecanoyl-sn-glycerol 3-phosphate in the cytosol_0. 1-tetradecanoyl-sn-glycerol 3-phosphate O-acyltransferase (n-C14:0) (EC 2.3.1.51), encoded by COBRAProtein191 [Eubacterium_rectale_M104_1.fna_assembly.RAST.CDS.2486] or COBRAProtein192 [Eubacterium_rectale_M104_1.fna_assembly.RAST.CDS.2707].
- CTP + 1,2-ditetradecanoyl-sn-glycerol 3-phosphate => PPi + H+ + CDP-1,2-ditetradecanoylglycerol in the cytosol_0. CDP-diacylglycerol synthetase (n-C14:0) (EC 2.7.7.41), encoded by COBRAProtein193 [Eubacterium_rectale_M104_1.fna_assembly.RAST.CDS.2854].
- L-Serine + CDP-1,2-ditetradecanoylglycerol => 2 H+ + CMP + phosphatidylserine ditetradecanoyl in the cytosol_0. Phosphatidylserine syntase (n-C14:0) (EC 2.7.8.8), encoded by COBRAProtein163 [Eubacterium_rectale_M104_1.fna_assembly.RAST.CDS.853].
- 2 H+ + phosphatidylserine ditetradecanoyl => CO2 + phosphatidylethanolamine ditetradecanoyl in the cytosol_0. Phosphatidylserine decarboxylase (n-C14:0) (EC 4.1.1.65), encoded by COBRAProtein252 [Eubacterium_rectale_M104_1.fna_assembly.RAST.CDS.852] or COBRAProtein251 [Eubacterium_rectale_M104_1.fna_assembly.RAST.CDS.851].
- Glycerol-3-phosphate + CDP-1,2-ditetradecanoylglycerol <=> CMP + Phosphatidylglycerophosphate ditetradecanoyl in the cytosol_0. Phosphatidylglycerol synthase (n-C14:0) (EC 2.7.8.5), encoded by COBRAProtein187 [Eubacterium_rectale_M104_1.fna_assembly.RAST.CDS.797] or COBRAProtein186 [Eubacterium_rectale_M104_1.fna_assembly.RAST.CDS.2734] or COBRAProtein188 [Eubacterium_rectale_M104_1.fna_assembly.RAST.CDS.798].
- H2O + 1-tetradecanoyl-sn-glycerol 3-phosphate <=> H+ + Glycerol-3-phosphate + Myristic acid in the cytosol_0. Lysophospholipase L1 (2-acylglycerophosphotidate, n-C14:0) (periplasm) (EC 3.1.1.5), encoded by COBRAProtein181 [Eubacterium_rectale_M104_1.fna_assembly.RAST.CDS.952].
- Glycerol-3-phosphate + fa1coa => CoA + 1-isotetradecanoyl-sn-glycerol 3-phosphate in the cytosol_0. isotetradecanoyl-glycerol-3-phosphate O-acyltransferase (EC 2.3.1.15), encoded by COBRAProtein189 [Eubacterium_rectale_M104_1.fna_assembly.RAST.CDS.3284].
- Glycerol-3-phosphate + Myristoyl-CoA => CoA + 1-tetradecanoyl-sn-glycerol 3-phosphate in the cytosol_0. myristoyl-glycerol-3-phosphate O-acyltransferase (EC 2.3.1.15), encoded by COBRAProtein189 [Eubacterium_rectale_M104_1.fna_assembly.RAST.CDS.3284].
- 2 H+ + Glycerol-3-phosphate + Octadecenoyl-ACP => ACP + 1-octadec-11-enoyl-sn-glycerol 3-phosphate in the cytosol_0. glycerol-3-phosphate acyltransferase (C18:1) (EC 2.3.1.15), encoded by COBRAProtein189 [Eubacterium_rectale_M104_1.fna_assembly.RAST.CDS.3284].
- H+ + 1-octadec-11-enoyl-sn-glycerol 3-phosphate + Octadecenoyl-ACP => ACP + 1,2-dioctadec-11-enoyl-sn-glycerol 3-phosphate in the cytosol_0. 1-octadec-7-enoyl-sn-glycerol 3-phosphate O-acyltransferase (n-C18:1) (EC 2.3.1.51), encoded by COBRAProtein191 [Eubacterium_rectale_M104_1.fna_assembly.RAST.CDS.2486] or COBRAProtein192 [Eubacterium_rectale_M104_1.fna_assembly.RAST.CDS.2707].
- ATP + 1,2-Diacyl-sn-glycerol dioctadec-11-enoyl <=> ADP + 1,2-dioctadec-11-enoyl-sn-glycerol 3-phosphate in the cytosol_0. diacylglycerol kinase (n-C18:1) (EC 2.7.1.107), encoded by COBRAProtein215 [Eubacterium_rectale_M104_1.fna_assembly.RAST.CDS.2394].
- CTP + 1,2-dioctadec-11-enoyl-sn-glycerol 3-phosphate => PPi + H+ + CDP-1,2-dioctadec-11-enoylglycerol in the cytosol_0. CDP-diacylglycerol synthetase (n-C18:1) (EC 2.7.7.41), encoded by COBRAProtein193 [Eubacterium_rectale_M104_1.fna_assembly.RAST.CDS.2854].
- L-Serine + CDP-1,2-dioctadec-11-enoylglycerol => 2 H+ + CMP + phosphatidylserine dioctadec-11-enoyl in the cytosol_0. Phosphatidylserine syntase (n-C18:1) (EC 2.7.8.8), encoded by COBRAProtein163 [Eubacterium_rectale_M104_1.fna_assembly.RAST.CDS.853].
- 2 H+ + phosphatidylserine dioctadec-11-enoyl => CO2 + phosphatidylethanolamine dioctadec-11-enoyl in the cytosol_0. Phosphatidylserine decarboxylase (n-C18:1) (EC 4.1.1.65), encoded by COBRAProtein252 [Eubacterium_rectale_M104_1.fna_assembly.RAST.CDS.852] or COBRAProtein251 [Eubacterium_rectale_M104_1.fna_assembly.RAST.CDS.851].
- Glycerol-3-phosphate + CDP-1,2-ditetradec-7-enoylglycerol <=> CMP + Phosphatidylglycerophosphate ditetradec-7-enoyl in the cytosol_0. Phosphatidylglycerol synthase (n-C14:1) (EC 2.7.8.5), encoded by COBRAProtein188 [Eubacterium_rectale_M104_1.fna_assembly.RAST.CDS.798] or COBRAProtein186 [Eubacterium_rectale_M104_1.fna_assembly.RAST.CDS.2734] or COBRAProtein187 [Eubacterium_rectale_M104_1.fna_assembly.RAST.CDS.797].
- H2O + 2-tetradecanoyl-sn-glycerol 3-phosphate <=> 2 H+ + Glycerol-3-phosphate + Myristic acid in the cytosol_0. Lysophospholipase L2 (2-acylglycerophosphotidate, n-C14:0) (EC 3.1.1.5), encoded by COBRAProtein181 [Eubacterium_rectale_M104_1.fna_assembly.RAST.CDS.952].
- H2O + Glycerophosphoserine <=> H+ + L-Serine + Glycerol-3-phosphate in the cytosol_0. Glycerophosphodiester phosphodiesterase (Glycerophosphoserine) (EC 3.1.4.46), encoded by COBRAProtein239 [Eubacterium_rectale_M104_1.fna_assembly.RAST.CDS.2626].
- L-Serine + CDP-1,2-diisohexadecanoylglycerol => 2 H+ + CMP + Diisohexadecanoylphosphatidylserine in the cytosol_0. isohexadecanoyl-CDPdiacylglycerol-serine O-phosphatidyltransferase (EC 2.7.8.8), encoded by COBRAProtein163 [Eubacterium_rectale_M104_1.fna_assembly.RAST.CDS.853].
- 2 H+ + Diisohexadecanoylphosphatidylserine => CO2 + Diisohexadecanoylphosphatidylethanolamine in the cytosol_0. isohexadecanoyl-phosphatidylserine decarboxylase (EC 4.1.1.65), encoded by COBRAProtein252 [Eubacterium_rectale_M104_1.fna_assembly.RAST.CDS.852] or COBRAProtein251 [Eubacterium_rectale_M104_1.fna_assembly.RAST.CDS.851].
- L-Serine + CDP-1,2-diisotetradecanoylglycerol => 2 H+ + CMP + Diisotetradecanoylphosphatidylserine in the cytosol_0. isotetradecanoyl-CDPdiacylglycerol-serine O-phosphatidyltransferase (EC 2.7.8.8), encoded by COBRAProtein163 [Eubacterium_rectale_M104_1.fna_assembly.RAST.CDS.853].